One subsystem of M_xanthus_V3_hdca_efflux_Alone_C (BondonMickael/M_xanthus-E_coli-Predation), a genome-scale metabolic model of an organism or community that the file does not name: 69 reactions and 85 genes.
The model file names no subsystems; reactions are grouped by the subsystem or pathway that their identifiers have in BiGG, VMH, KEGG or MetaCyc, so a group may be only a fragment of its pathway.

1. guanosine-3',5'-bis(diphosphate) 3'-diphosphohydrolase [c], EC 3.1.7.2
   Guanosine 3',5'-bis(diphosphate) + H2O -> GDP + PPi  (cytosol)
   Genes: MXAN_1364 and MXAN_3204

2. ATP:AMP phosphotransferase, EC 2.7.4.3
   AMP + ATP <-> 2 ADP  (cytosol)
   Genes: MXAN_3320

3. AMP:diphosphate phospho-D-ribosyltransferase [c], EC 2.4.2.7, 2.4.2.8
   AMP + H+ + PPi <-> Adenine + PRPP  (cytosol)
   Genes: MXAN_5352

4. Adenosine:phosphate alpha-D-ribosyltransferase [c], EC 2.4.2.1
   Adenosine + Phosphate <-> Adenine + Ribose 1-phosphate  (cytosol)
   Genes: MXAN_2306

5. Deoxyadenosine:orthophosphate ribosyltransferase, EC 2.4.2.1
   Deoxyadenosine + Phosphate <-> deoxyribose-1-phosphate + Adenine  (cytosol)
   Genes: MXAN_2306

6. Deoxyguanosine:orthophosphate ribosyltransferase, EC 2.4.2.1, 2.4.2.4
   Deoxyguanosine + Phosphate <-> deoxyribose-1-phosphate + Guanine  (cytosol)
   Genes: MXAN_2306

7. Deoxyinosine:orthophosphate ribosyltransferase, EC 2.4.2.1, 2.4.2.4
   Deoxyinosine + Phosphate <-> deoxyribose-1-phosphate + HYXN  (cytosol)
   Genes: MXAN_2306

8. IMP:diphosphate phospho-D-ribosyltransferase [c], EC 2.4.2.8
   H+ + IMP + PPi <-> HYXN + PRPP  (cytosol)
   Genes: MXAN_5070

9. inosine:phosphate alpha-D-ribosyltransferase [c], EC 2.4.2.15, 2.4.2.1
   Inosine + Phosphate <-> HYXN + Ribose 1-phosphate  (cytosol)
   Genes: MXAN_2306

10. hypoxanthine:NAD+ oxidoreductase [c], EC 1.17.1.4
   H2O + HYXN + NAD <-> H+ + NADH + XAN  (cytosol)
   Genes: MXAN_3143

11. XMP:pyrophosphate phosphoribosyltransferase, EC 2.4.2.22, 2.4.2.8
   H+ + PPi + XMP <-> PRPP + XAN  (cytosol)
   Genes: MXAN_1075

12. 1-(5'-Phosphoribosyl)-5-amino-4-imidazolecarboxamide:pyrophosphate phosphoribosyltransferase [c], EC 2.4.2.7
   AICAR + H+ + PPi <-> 5-Amino-4-imidazolecarboxyamide + PRPP  (cytosol)
   Genes: MXAN_5352

13. 5-phosphoribosylamine:diphosphate phospho-alpha-D-ribosyltransferase (glutamate-amidating) [c], EC 2.4.2.14
   L-Glutamate + H+ + PPi + 5-Phosphoribosylamine <-> L-Glutamine + H2O + PRPP  (cytosol)
   Genes: MXAN_1103

14. Xanthosine-5'-phosphate:L-glutamine amido-ligase (AMP-forming), EC 6.3.5.2
   ATP + L-Glutamine + H2O + XMP <-> AMP + L-Glutamate + GMP + 2 H+ + PPi  (cytosol)
   Genes: MXAN_3775 or MXAN_3775 or MXAN_3775

15. Guanosine 5'-monophosphate phosphohydrolase, EC 3.1.3.5
   GMP + H2O <-> Guanosine + Phosphate  (cytosol)
   Genes: (MXAN_4313 and MXAN_5140 and MXAN_2236 and MXAN_6266 and MXAN_5361 and MXAN_4364 and MXAN_5325 and MXAN_2470 and MXAN_2661) or MXAN_4450 or (MXAN_5759 and MXAN_6322)

16. guanosine:phosphate alpha-D-ribosyltransferase [c], EC 2.4.2.15, 2.4.2.1
   Guanosine + Phosphate <-> Guanine + Ribose 1-phosphate  (cytosol)
   Genes: MXAN_2306

17. GMP:diphosphate 5-phospho-alpha-D-ribosyltransferase [c], EC 2.4.2.7, 2.4.2.22, 2.4.2.8
   GMP + H+ + PPi <-> Guanine + PRPP  (cytosol)
   Genes: MXAN_5070 or MXAN_1075

18. Guanine aminohydrolase, EC 3.5.4.3
   Guanine + H2O + H+ <-> NH3 + XAN  (cytosol)
   Genes: MXAN_5421

19. Xanthosine:orthophosphate ribosyltransferase, EC 2.4.2.-, 2.4.2.1
   Phosphate + Xanthosine <-> Ribose 1-phosphate + XAN  (cytosol)
   Genes: MXAN_2306

20. rxn01375, EC 3.6.1.21
   ADPribose + H2O <-> AMP + 2 H+ + Ribose 1-phosphate  (cytosol)
   Genes: xx

21. GTP diphosphohydrolase (diphosphate-forming) [c], EC 3.6.1.8, 3.6.1.19
   GTP + H2O <-> GMP + 2 H+ + PPi  (cytosol)
   Genes: MXAN_4741

22. ATP:GMP phosphotransferase [c], EC 2.7.4.8
   ATP + GMP + H+ <-> ADP + GDP  (cytosol)
   Genes: MXAN_4705

23. 5'-Phosphoribosylformylglycinamide:L-glutamine amido-ligase (ADP-forming) [c], EC 6.3.5.3
   ATP + N-Formyl-GAR + L-Glutamine + H2O -> ADP + 5'-Phosphoribosylformylglycinamidine + L-Glutamate + H+ + Phosphate  (cytosol)
   Genes: MXAN_2349

24. 2-(Formamido)-N1-(5-phosphoribosyl)acetamidine cyclo-ligase (ADP-forming) [c], EC 6.3.3.1
   ATP + 5'-Phosphoribosylformylglycinamidine <-> ADP + AIR + H+ + Phosphate  (cytosol)
   Genes: MXAN_2701

25. 5-amino-1-(5-phospho-D-ribosyl)imidazole:carbon-dioxide ligase (ADP-forming) [c], EC 6.3.4.18
   AIR + ATP + H2CO3 <-> 5-phosphoribosyl-5-carboxyaminoimidazole + ADP + H+ + Phosphate  (cytosol)
   Genes: MXAN_2534

26. 5-carboxyamino-1-(5-phospho-D-ribosyl)imidazole carboxymutase, EC 5.4.99.18
   5-phosphoribosyl-5-carboxyaminoimidazole <-> 5'-Phosphoribosyl-4-carboxy-5-aminoimidazole  (cytosol)
   Genes: MXAN_2535

27. 1-(5-Phosphoribosyl)-5-amino-4-carboxyimidazole:L-aspartate ligase (ADP-forming) [c], EC 6.3.2.6
   5'-Phosphoribosyl-4-carboxy-5-aminoimidazole + L-Aspartate + ATP <-> SAICAR + ADP + H+ + Phosphate  (cytosol)
   Genes: MXAN_2080

28. 1-(5'-Phosphoribosyl)-5-amino-4-(N-succinocarboxamide)-imidazole AMP-lyase [c], EC 4.3.2.2
   SAICAR <-> AICAR + Fumarate + H+  (cytosol)
   Genes: MXAN_2079

29. 10-Formyltetrahydrofolate:5'-phosphoribosyl-5-amino-4-imidazolecarboxamide formyltransferase [c], EC 2.1.2.3
   10-Formyltetrahydrofolate + AICAR <-> FAICAR + Tetrahydrofolate  (cytosol)
   Genes: MXAN_2914

30. IMP 1,2-hydrolase (decyclizing), EC 3.5.4.10, 2.1.2.3
   H2O + IMP <-> FAICAR  (cytosol)
   Genes: MXAN_2914

31. 10-Formyltetrahydrofolate:5'-phosphoribosylglycinamide formyltransferase [c], EC 2.1.2.2
   10-Formyltetrahydrofolate + GAR <-> N-Formyl-GAR + H+ + Tetrahydrofolate  (cytosol)
   Genes: MXAN_2700

32. N6-(1,2-dicarboxyethyl)AMP AMP-lyase (fumarate-forming) [c], EC 4.3.2.2
   Adenylosuccinate <-> AMP + Fumarate  (cytosol)
   Genes: MXAN_2079 or MXAN_2079

33. ATP:GDP phosphotransferase [c], EC 2.7.4.6
   ATP + GDP <-> ADP + GTP  (cytosol)
   Genes: MXAN_3543

34. Adenosine 5'-monophosphate phosphohydrolase, EC 3.1.3.5
   AMP + H2O <-> Adenosine + Phosphate  (cytosol)
   Genes: (MXAN_4313 and MXAN_5140 and MXAN_2236 and MXAN_6266 and MXAN_5361 and MXAN_4364 and MXAN_5325 and MXAN_2470 and MXAN_2661) or MXAN_4450

35. Adenosine aminohydrolase, EC 3.5.4.4
   Adenosine + H2O + H+ <-> Inosine + NH3  (cytosol)
   Genes: MXAN_1519 and MXAN_3029

36. ATP:IDP phosphotransferase [c], EC 2.7.4.6
   ATP + IDP <-> ADP + ITP  (cytosol)
   Genes: MXAN_3543

37. Inosine 5'-triphosphate pyrophosphohydrolase, EC 3.6.1.8, 3.6.1.-, 3.6.1.19
   H2O + ITP -> 2 H+ + IMP + PPi  (cytosol)
   Genes: MXAN_2005

38. IMP:L-aspartate ligase (GDP-forming), EC 6.3.4.4
   L-Aspartate + GTP + IMP <-> Adenylosuccinate + GDP + 2 H+ + Phosphate  (cytosol)
   Genes: MXAN_2106 and MXAN_2618

39. Inosine 5'-monophosphate phosphohydrolase, EC 3.1.3.99, 3.1.3.5
   H2O + IMP -> Inosine + Phosphate  (cytosol)
   Genes: (MXAN_4313 and MXAN_5140 and MXAN_2236 and MXAN_6266 and MXAN_5361 and MXAN_4364 and MXAN_5325 and MXAN_2470 and MXAN_2661) or MXAN_4450 or (MXAN_5759 and MXAN_6322)

40. IMP:NAD+ oxidoreductase, EC 1.1.1.205
   H2O + IMP + NAD <-> H+ + NADH + XMP  (cytosol)
   Genes: MXAN_3777

41. Xanthosine 5'-phosphate phosphohydrolase, EC 3.1.3.5
   H2O + XMP -> Phosphate + Xanthosine  (cytosol)
   Genes: (MXAN_4313 and MXAN_5140 and MXAN_2236 and MXAN_6266 and MXAN_5361 and MXAN_4364 and MXAN_5325 and MXAN_2470 and MXAN_2661) or MXAN_4450 or (MXAN_5759 and MXAN_6322)

42. ADPribose ribophosphohydrolase, EC 3.6.1.53, 3.6.1.13, 3.6.1.21, 3.6.1.-
   ADPribose + H2O -> AMP + 2 H+ + ribose-5-phosphate  (cytosol)
   Genes: MXAN_2662 and MXAN_2568

43. 5-Phospho-D-ribosylamine:glycine ligase (ADP-forming), EC 6.3.4.13
   ATP + Glycine + 5-Phosphoribosylamine <-> ADP + GAR + H+ + Phosphate  (cytosol)
   Genes: MXAN_2916

44. 2'-Deoxyadenosine 5'-diphosphate:oxidized-thioredoxin 2'-oxidoreductase [c], EC 1.17.4.1
   ADP + H+ + trdrd -> dADP + H2O + trdox  (cytosol)
   Genes: MXAN_5058 or MXAN_5057

45. ATP:dAMP phosphotransferase [c], EC 2.7.4.11, 2.7.4.3
   ATP + dAMP + H+ <-> ADP + dADP  (cytosol)
   Genes: MXAN_3320

46. dATP:pyruvate 2-O-phosphotransferase [c], EC 2.7.1.40
   dATP + Pyruvate <-> dADP + H+ + Phosphoenolpyruvate  (cytosol)
   Genes: MXAN_3514 and MXAN_6299

47. ATP:dADP phosphotransferase [c], EC 2.7.4.6
   ATP + dADP <-> ADP + dATP  (cytosol)
   Genes: MXAN_3543

48. dGTP:pyruvate 2-O-phosphotransferase [c], EC 2.7.1.40
   dGTP + Pyruvate <-> dGDP + H+ + Phosphoenolpyruvate  (cytosol)
   Genes: MXAN_3514 and MXAN_6299

49. ATP:(d)GMP phosphotransferase, EC 2.7.4.8, 2.7.4.12
   ATP + dGMP + H+ <-> ADP + dGDP  (cytosol)
   Genes: MXAN_4705

50. ATP:dGDP phosphotransferase [c], EC 2.7.4.6
   ATP + dGDP <-> ADP + dGTP  (cytosol)
   Genes: MXAN_3543

51. 2'-Deoxyguanosine 5'-triphosphate diphosphohydrolase [c], EC 3.6.1.-, 3.6.1.19
   dGTP + H2O -> dGMP + 2 H+ + PPi  (cytosol)
   Genes: MXAN_4741

52. 2'-Deoxyguanosine 5'-monophosphate phosphohydrolase, EC 3.1.3.5
   dGMP + H2O <-> Deoxyguanosine + Phosphate  (cytosol)
   Genes: (MXAN_4313 and MXAN_5140 and MXAN_2236 and MXAN_6266 and MXAN_5361 and MXAN_4364 and MXAN_5325 and MXAN_2470 and MXAN_2661) or MXAN_4450 or (MXAN_5759 and MXAN_6322)

53. ATP:deoxyguanosine 5'-phosphotransferase, EC 2.7.1.113
   ATP + Deoxyguanosine <-> ADP + dGMP + H+  (cytosol)
   Genes: (MXAN_3331 and MXAN_2054 and MXAN_2591) or (MXAN_3331 and MXAN_2054 and MXAN_2591)

54. ATP:sulfate adenylyltransferase, EC 2.7.7.4
   ATP + H+ + Sulfate <-> APS + PPi  (cytosol)
   Genes: MXAN_2336 and MXAN_2337

55. ATP:adenylylsulfate 3'-phosphotransferase, EC 2.7.1.25
   APS + ATP -> ADP + H+ + 3-phosphoadenylylsulfate  (cytosol)
   Genes: MXAN_2336 or (MXAN_2336 and MXAN_3487 and MXAN_4064)

56. GTP:pyruvate 2-O-phosphotransferase [c], EC 2.7.1.40
   GTP + Pyruvate -> GDP + H+ + Phosphoenolpyruvate  (cytosol)
   Genes: MXAN_3514 and MXAN_6299

57. GTP diphosphate-lyase (cyclizing; 3',5'-cyclic-GMP-forming) [c], EC 4.6.1.1, 4.6.1.2
   GTP -> cGMP + H+ + PPi  (cytosol)
   Genes: MXAN_7251 and MXAN_4545

58. ATP:GTP 3'-diphosphotransferase [c], EC 2.7.6.5
   ATP + GTP -> AMP + Guanosine 5'-triphosphate,3'-diphosphate + H+  (cytosol)
   Genes: MXAN_3204 or MXAN_3204

59. ATP diphosphate-lyase (cyclizing; 3',5'-cyclic-AMP-forming) [c], EC 4.6.1.1
   ATP -> cAMP + PPi  (cytosol)
   Genes: MXAN_0861 and MXAN_4432 and MXAN_2520 and MXAN_4640 and MXAN_6571 and MXAN_4188 and MXAN_5591 and MXAN_1921 and MXAN_5715 and MXAN_1361 and MXAN_2606 and MXAN_2621 and MXAN_4049 and MXAN_4256 and MXAN_4649 and MXAN_0639 and MXAN_7251 and MXAN_0873 and MXAN_4545 and MXAN_2723

60. Adenosine 3',5'-phosphate 5'-nucleotidohydrolase, EC 3.1.4.17, 3.1.4.53
   cAMP + H2O -> AMP + H+  (cytosol)
   Genes: MXAN_0267 and MXAN_5131

61. GTP phosphohydrolase (vesicle-releasing), EC 3.6.5.5, 3.6.5.2, 3.6.1.5, 3.6.5.4, 3.6.5.6, 3.6.5.1, 3.6.1.15, 3.6.5.3
   GTP + H2O -> GDP + H+ + Phosphate  (cytosol)
   Genes: MXAN_2273

62. 2'-Deoxyguanosine 5'-diphosphate:oxidized-thioredoxin 2'-oxidoreductase [c], EC 1.17.4.1
   GDP + trdrd -> dGDP + H2O + trdox  (cytosol)
   Genes: (MXAN_6848 and MXAN_6931 and MXAN_2652 and MXAN_6469 and MXAN_3703 and MXAN_5670 and MXAN_2256) or (MXAN_5058 and MXAN_5057)

63. ATP diphosphohydrolase (diphosphate-forming) [c], EC 3.6.1.8
   ATP + H2O -> AMP + H+ + PPi  (cytosol)
   Genes: MXAN_4741

64. ATP:dIDP phosphotransferase [c], EC 2.7.4.6
   ATP + dIDP <-> ADP + dITP  (cytosol)
   Genes: MXAN_3543

65. 2'-Deoxyinosine-5'-triphosphate pyrophosphohydrolase, EC 3.6.1.-, 3.6.1.19
   dITP + H2O -> dIMP + 2 H+ + PPi  (cytosol)
   Genes: MXAN_2005

66. ATP hydrolysis, EC 3.6.3.17, 3.6.3.55, 3.6.4.10, 3.6.3.11, 3.6.3.20, 3.6.1.5, 3.6.4.5, 3.6.3.30, 3.6.3.50, 3.6.3.9, 3.6.3.2, 3.6.4.1, 3.6.4.9, 3.6.3.42, 3.6.4.3, 3.6.3.10, 3.6.3.18, 3.6.3.34, 3.6.3.8, 3.6.3.19, 3.6.1.8, 3.6.3.1, 3.6.3.49, 3.6.4.6, 3.6.3.12, 3.6.3.38, 3.6.3.52, 3.6.3.26, 3.6.3.39, 3.6.3.40, 3.6.3.36, 3.6.3.51, 3.6.3.53, 3.6.3.29, 3.6.3.37, 3.6.3.6, 3.6.3.54, 3.6.3.33, 3.6.3.32, 3.6.3.46, 3.6.4.7, 3.6.3.48, 3.6.3.23, 3.6.4.4, 3.6.3.7, 3.6.4.11, 3.6.3.4, 3.6.3.16, 3.6.3.24, 3.6.3.35, 3.6.4.13, 3.6.1.15, 3.6.3.28, 3.6.3.41, 3.6.3.27, 3.6.3.25, 3.6.4.2, 3.6.4.8, 3.6.3.31, 3.6.4.12, 3.6.1.3, 3.6.3.3, 3.6.3.15, 3.6.3.5, 3.6.3.44, 3.6.3.21, 3.6.3.22, 3.6.3.14, 3.6.3.47, 3.6.3.43
   ATP + H2O -> ADP + H+ + Phosphate  (cytosol)

67. ATP:deoxyadenosine 5'-phosphotransferase, EC 2.7.1.76
   ATP + Deoxyadenosine <-> ADP + dAMP + H+  (cytosol)
   Genes: MXAN_3331 and MXAN_2054 and MXAN_2591

68. 2'-Deoxyadenosine 5'-monophosphate phosphohydrolase, EC 3.1.3.5
   dAMP + H2O <-> Deoxyadenosine + Phosphate  (cytosol)
   Genes: (MXAN_4313 and MXAN_5140 and MXAN_2236 and MXAN_6266 and MXAN_5361 and MXAN_4364 and MXAN_5325 and MXAN_2470 and MXAN_2661) or MXAN_4450 or (MXAN_5759 and MXAN_6322)

69. Deoxyadenosine aminohydrolase, EC 3.5.4.4
   Deoxyadenosine + H2O + H+ <-> Deoxyinosine + NH3  (cytosol)
   Genes: MXAN_1519 and MXAN_3029

Subsystem: Purine metabolism